Cardiolipin Biosynthesis CL(14:0/15:0/i-20:0/22:0) (PW201327)

Organism: Homo sapiens
Category: Metabolic

Description
Cardiolipin (CL) is an important component of the inner mitochondrial membrane where it constitutes about 20% of the total lipid composition. It is essential for the optimal function of numerous enzymes that are involved in mitochondrial energy metabolism (Wikipedia). Cardiolipin biosynthesis occurs mainly in the mitochondria, but there also exists an alternative synthesis route for CDP-diacylglycerol that takes place in the endoplasmic reticulum. This second route may supplement this pathway. All membrane-localized enzymes are coloured dark green in the image. First, dihydroxyacetone phosphate (or glycerone phosphate) from glycolysis is used by the cytosolic enzyme glycerol-3-phosphate dehydrogenase [NAD(+)] to synthesize sn-glycerol 3-phosphate. Second, the mitochondrial outer membrane enzyme glycerol-3-phosphate acyltransferase esterifies an acyl-group to the sn-1 position of sn-glycerol 3-phosphate to form 1-acyl-sn-glycerol 3-phosphate (lysophosphatidic acid or LPA). Third, the enzyme 1-acyl-sn-glycerol-3-phosphate acyltransferase converts LPA into phosphatidic acid (PA or 1,2-diacyl-sn-glycerol 3-phosphate) by esterifying an acyl-group to the sn-2 position of the glycerol backbone. PA is then transferred to the inner mitochondrial membrane to continue cardiolipin synthesis. Fourth, magnesium-dependent phosphatidate cytidylyltransferase catalyzes the conversion of PA into CDP-diacylglycerol. Fifth, CDP-diacylglycerol--glycerol-3-phosphate 3-phosphatidyltransferase synthesizes phosphatidylglycerophosphate (PGP). Sixth, phosphatidylglycerophosphatase and protein-tyrosine phosphatase dephosphorylates PGP to form phosphatidylglycerol (PG). Last, cardiolipin synthase catalyzes the synthesis of cardiolipin by transferring a phosphatidyl group from a second CDP-diacylglycerol to PG. It requires a divalent metal cation cofactor.

References
PMID 16678169, PMID 21173190, PMID 22409430, PMID 16460752